Sulfur metabolism in Helicobacter pylori Hp P 25
Subsystem of AGORA2 Helicobacter pylori Hp P 25, a genome-scale metabolic model of Helicobacter pylori Hp P 25, version 2.01. It holds 5 reactions and 7 genes.
Reactions are grouped by the subsystem they have in other AGORA2 strains.

- S-Alkyl-L-cysteine S-oxide <-> 2-aminoacrylic acid + Alkyl sulfenate in the cytoplasm. S-Alkyl-L-cysteine S-oxide alkyl-sulfenate-lyase, encoded by WP_001242778.1.
- 2 Aryl thiol + Hydroperoxide <-> Water + alcohol + Oxidized thiol-containing reductant (R-S-S-R) in the cytoplasm. thiol-containing-reductant:hydroperoxide oxidoreductase, encoded by WP_000412939.1.
- Acetoacetate + Coenzyme M + Nicotinamide adenine dinucleotide phosphate <-> Carbon dioxide + Nicotinamide adenine dinucleotide phosphate - reduced + 2-(2-Oxopropylthio)ethanesulfonate in the cytoplasm. 2-mercaptoethanesulfonate,acetoacetate:NADP+ oxidoreductase, encoded by WP_000564401.1.
- proton + Nicotinamide adenine dinucleotide phosphate - reduced + Oxidized thioredoxin <-> Nicotinamide adenine dinucleotide phosphate + Reduced thioredoxin in the cytoplasm. Thioredoxin reductase (EC 1.8.1.9), encoded by AYS10_RS05185.
- 2 Reduced glutathione + thiosulfate(2-) <-> Oxidized glutathione + Hydrogen sulfide + Sulfite in the cytoplasm. Thiosulfate thiol sulfurtransferase, encoded by AYS10_RS06280 or WP_001147562.1 or AYS10_RS02285.

Genes: WP_001242778.1, WP_000412939.1, WP_000564401.1, AYS10_RS05185, AYS10_RS06280, WP_001147562.1, AYS10_RS02285